Glycine, serine, alanine, and threonine metabolism in Pseudomonas putida GB 1
Subsystem of AGORA2 Pseudomonas putida GB 1, a genome-scale metabolic model of Pseudomonas putida GB 1, version 2.01. It holds 23 reactions and 43 genes.
Reactions are grouped by the subsystem they have in other AGORA2 strains.

- L-aspartate + ATP → 4-Phospho-L-aspartate + ADP in the cytoplasm. aspartate kinase, irreversible, encoded by 76869.5.3988.peg.
- L-Aspartate 4-semialdehyde + NADP+ + phosphate ⇌ 4-Phospho-L-aspartate + H+ + NADPH in the cytoplasm. aspartate-semialdehyde dehydrogenase (EC 1.2.1.11), encoded by 76869.5.1532_2.peg or 76869.5.1538_2.peg or 76869.5.4274_2.peg.
- Choline sulfate + H2O → Choline + H+ + sulfate in the cytoplasm. Choline sulfate sulfohydrolase (EC 3.1.6.6), encoded by PPUTGB1_RS00460.
- Choline + NAD+ → betaine aldehyde + H+ + NADH in the cytoplasm. choline dehydrogenase (EC 1.1.1.-, 1.1.1.1), encoded by PPUTGB1_RS25850 or PPUTGB1_RS15695.
- betaine aldehyde + H2O + NAD+ → glycine betaine + 2 H+ + NADH in the cytoplasm. betaine-aldehyde dehydrogenase (EC 1.2.1.8), encoded by PPUTGB1_RS25845.
- betaine aldehyde + H2O + NADP+ → glycine betaine + 2 H+ + NADPH in the cytoplasm. betaine-aldehyde dehydrogenase (EC 1.2.1.8), encoded by PPUTGB1_RS25845.
- H+ + 3-hydroxypyruvate + NADH ⇌ D-glycerate + NAD+ in the cytoplasm. glycerate dehydrogenase (EC 1.1.1.29), encoded by PPUTGB1_RS23185.
- H+ + 3-hydroxypyruvate + NADPH ⇌ D-glycerate + NADP+ in the cytoplasm. Glycerate dehydrogenase (NADP) (EC 1.1.1.79, 1.1.1.81), encoded by PPUTGB1_RS23185.
- L-homoserine + NAD+ ⇌ L-Aspartate 4-semialdehyde + H+ + NADH in the cytoplasm. homoserine dehydrogenase (NADH) (EC 1.1.1.3), encoded by 76869.5.1082.peg.
- L-homoserine + NADP+ ⇌ L-Aspartate 4-semialdehyde + H+ + NADPH in the cytoplasm. homoserine dehydrogenase (NADPH) (EC 1.1.1.3), encoded by 76869.5.1082.peg.
- ATP + L-homoserine → ADP + H+ + O-phosphonato-L-homoserine(2-) in the cytoplasm. homoserine kinase (EC 2.7.1.39), encoded by 76869.5.143_6.peg.
- H2O + O-phosphonato-L-homoserine(2-) → phosphate + L-threonine in the cytoplasm. Threonine Synthase (EC 4.2.3.1), encoded by 76869.5.1083.peg.
- L-threonine ⇌ Acetaldehyde + Glycine in the cytoplasm. Threonine Aldolase (EC 4.1.2.5), encoded by 76869.5.355.peg.
- Glycine + H+ + Lipoylprotein → S-Aminomethyldihydrolipoylprotein + CO2 in the cytoplasm. glycine-cleavage complex (EC 1.4.4.2), encoded by PPUTGB1_RS26530 or PPUTGB1_RS15675 or PPUTGB1_RS05100.
- S-Aminomethyldihydrolipoylprotein + 5,6,7,8-Tetrahydrofolate → Dihydrolipolprotein + 5,10-Methylenetetrahydrofolate + Ammonium in the cytoplasm. glycine cleavage complex (EC 2.1.2.10), encoded by (PPUTGB1_RS15680 or PPUTGB1_RS26535 or PPUTGB1_RS05105) and (PPUTGB1_RS26540 or PPUTGB1_RS05090).
- Dihydrolipolprotein + NAD+ → H+ + Lipoylprotein + NADH in the cytoplasm. glycine-cleavage complex (EC 1.8.1.4), encoded by PPUTGB1_RS27340 or ((PPUTGB1_RS15675 or PPUTGB1_RS26530 or PPUTGB1_RS05100) and (PPUTGB1_RS15680 or PPUTGB1_RS26535 or PPUTGB1_RS05105)) or (unknown gene and (PPUTGB1_RS05105 or PPUTGB1_RS26535 or PPUTGB1_RS15680) and unknown gene).
- L-serine + 5,6,7,8-Tetrahydrofolate ⇌ Glycine + H2O + 5,10-Methylenetetrahydrofolate in the cytoplasm. Glycine Hydroxymethyltransferase, Reversible (EC 2.1.2.1), encoded by 76869.5.3109.peg or 76869.5.356.peg or 76869.5.703.peg.
- L-threonine → 2-Oxobutanoate + Ammonium in the cytoplasm. L-Threonine Deaminase (EC 4.3.1.19), encoded by 76869.5.2499_3.peg or 76869.5.2584_1.peg or 76869.5.5201_3.peg.
- 3-Phospho-D-glycerate + NAD+ ⇌ 3-phosphonatooxypyruvate(3-) + H+ + NADH in the cytoplasm. 3-Phospho-D-glycerateNAD+ 2-oxidoreductase (EC 1.1.1.95), encoded by 76869.5.2546.peg or 76869.5.3892.peg or 76869.5.4137.peg or 76869.5.5207.peg or 76869.5.806.peg.
- 3-phosphonatooxypyruvate(3-) + L-glutamate → 2-Oxoglutarate + O-Phospho-L-serine in the cytoplasm. Phosphoserine Transaminase (EC 2.6.1.52), encoded by 76869.5.1365_2.peg.
- H2O + O-Phospho-L-serine → phosphate + L-serine in the cytoplasm. Phosphoserine Phosphatase (L-Serine) (EC 3.1.3.3), encoded by 76869.5.1319_4.peg or 76869.5.4961_4.peg or 76869.5.5181_4.peg or 76869.5.5199_4.peg.
- H2O + O2 + Sarcosine → formaldehyde + Glycine + Hydrogen peroxide in the cytoplasm. sarcosine oxidase (EC 1.5.3.1), encoded by (PPUTGB1_RS01770 or PPUTGB1_RS10770) and (PPUTGB1_RS01780 or PPUTGB1_RS10760).
- D-serine → Ammonium + Pyruvate in the cytoplasm. d_Serine deaminase (EC 4.3.1.18), encoded by PPUTGB1_RS15760.

Genes: 76869.5.1532_2.peg, 76869.5.1538_2.peg, 76869.5.4274_2.peg, 76869.5.3988.peg, PPUTGB1_RS25845, PPUTGB1_RS25850, PPUTGB1_RS15695, PPUTGB1_RS00460, PPUTGB1_RS26530, PPUTGB1_RS15675, PPUTGB1_RS05100, PPUTGB1_RS15680, PPUTGB1_RS26535, PPUTGB1_RS05105, PPUTGB1_RS26540, PPUTGB1_RS05090, PPUTGB1_RS27340, 76869.5.3109.peg, 76869.5.356.peg, 76869.5.703.peg, PPUTGB1_RS23185, 76869.5.1082.peg, 76869.5.143_6.peg, 76869.5.2546.peg, 76869.5.3892.peg, 76869.5.4137.peg, 76869.5.5207.peg, 76869.5.806.peg, 76869.5.1365_2.peg, 76869.5.1319_4.peg, 76869.5.4961_4.peg, 76869.5.5181_4.peg, 76869.5.5199_4.peg, PPUTGB1_RS01770, PPUTGB1_RS10770, PPUTGB1_RS01780, PPUTGB1_RS10760, PPUTGB1_RS15760, 76869.5.355.peg, 76869.5.2499_3.peg, 76869.5.2584_1.peg, 76869.5.5201_3.peg, 76869.5.1083.peg